Pathway: Benzoate degradation - Phocaeicola dorei HS1_L_3_B_079
KEGG pathway bdh00362
Organism: Phocaeicola dorei HS1_L_3_B_079 (Prokaryotes > Bacteria > Bacteroidota > Phocaeicola)
Derived from the reference map by orthology, which does not show that the pathway is active here.
Class: Metabolism > Xenobiotics biodegradation and metabolism

[Reactions]
  2-Oxo-2,3-dihydrofuran-5-acetate => 3-Oxoadipate. 2-Oxo-2,3-dihydrofuran-5-acetate + H2O <=> 3-Oxoadipate (R02991, EC 3.1.1.24). Catalysed by 3-oxoadipate enol-lactonase: GV66_00640.
  4-Hydroxy-2-oxopentanoate => Acetaldehyde + Pyruvate. Acetaldehyde + Pyruvate <=> 4-Hydroxy-2-oxopentanoate (R00750, EC 4.1.3.39). Catalysed by 4-hydroxy 2-oxovalerate aldolase: GV66_14210.
  2-Hydroxymuconate <=> gamma-Oxalocrotonate (R03966, EC 5.3.2.6). Catalysed by 4-oxalocrotonate tautomerase: GV66_20210.
  2-Carboxy-2,5-dihydro-5-oxofuran-2-acetate <=> 2-Oxo-2,3-dihydrofuran-5-acetate. 2-Carboxy-2,5-dihydro-5-oxofuran-2-acetate <=> 2-Oxo-2,3-dihydrofuran-5-acetate + CO2 (R03470, EC 4.1.1.44). Catalysed by 4-carboxymuconolactone decarboxylase: GV66_02145, GV66_20170.
  Glutaconyl-1-CoA => Crotonoyl-CoA. Glutaconyl-1-CoA <=> Crotonoyl-CoA + CO2 (R03028, EC 1.3.8.6, 7.2.4.5). Catalysed by carboxybiotin decarboxylase: GV66_10165, GV66_12975, GV66_13655; glutaconyl-CoA/methylmalonyl-CoA decarboxylase subunit gamma: GV66_12980.
